A KEGG organism pathway
Organism: Curtobacterium sp. YC1 (Prokaryotes > Bacteria > Actinomycetota > Curtobacterium)
Genes are placed on KEGG's reference pathway by orthology. The organism may not use every step.
Only part of this genome's gene assignments is listed here.

[Reactions]
* Hydrogen sulfide => L-Cysteine. O-Acetyl-L-serine + Hydrogen sulfide <=> L-Cysteine + Acetate (R00897, EC 2.5.1.47). Catalysed by cysteine synthase: cysK (I8920_11525).

This pathway is Sulfur cycle - Curtobacterium sp. YC1.
KEGG pathway cuy01320
Class: Pathway map

[Modules complete in this genome]
* Cysteine biosynthesis, serine => cysteine (M00021)
